One subsystem of Path2Models BMID000000141296, a genome-scale metabolic model of Pyrococcus abyssi (strain GE5 / Orsay): 16 reactions and 12 genes.
The model assigns no subsystems; reactions are grouped by the KEGG pathway of their KEGG reaction, so a group may be only a fragment of its pathway. Arrows are two-way because the pipeline did not curate directions.

1. Acetyl-CoA:acetyl-CoA C-acetyltransferase, EC 2.3.1.16, 2.3.1.9
   CoA + acetoacetyl-CoA(4-) ⇌ 2 acetyl-CoA(4-)  (intracellular)
   Genes: PAB0907
   KEGG R00238

2. L-Glutamate:ammonia ligase (ADP-forming), EC 6.3.1.2
   H(+) + L-glutamine zwitterion + ADP + phosphate ⇌ NH4(+) + ATP + L-glutamate  (intracellular)
   Genes: PAB1292
   KEGG R00253

3. glycine synthase, EC 1.4.4.2, 1.8.1.4, 2.1.2.10
   glycine + (6S)-5,6,7,8-tetrahydrofolate + NAD(+) ⇌ NADH(2-) + CO(2) + NH4(+) + (6R)-5,10-methylenetetrahydrofolate  (intracellular)
   Genes: PAB0559 or PAB1638
   KEGG R01221

4. Formate:NAD+ oxidoreductase, EC 1.2.1.2
   formate + NAD(+) ⇌ NADH(2-) + CO(2)  (intracellular)
   Genes: PAB1389 or PAB2442
   KEGG R00519

5. Glycolate:NAD+ oxidoreductase, EC 1.1.1.26, 1.1.1.29, 1.1.1.79
   H(+) + NADH(2-) + glyoxylate ⇌ glycolate + NAD(+)  (intracellular)
   Genes: PAB2374
   KEGG R00717

6. glycolate:NADP+ oxidoreductase, EC 1.1.1.26, 1.1.1.79
   H(+) + NADPH + glyoxylate ⇌ glycolate + NADP(+)  (intracellular)
   Genes: PAB2374
   KEGG R00465

7. Glycolate:oxygen 2-oxidoreductase, EC 1.1.3.-, 1.1.3.15
   hydrogen peroxide + glyoxylate ⇌ glycolate + dioxygen  (intracellular)
   Genes: PAB2374
   KEGG R00475

8. glycolate:acceptor 2-oxidoreductase, EC 1.1.99.14
   AH2 + glyoxylate ⇌ glycolate + an oxidized electron acceptor  (intracellular)
   Genes: PAB2374
   KEGG R00476

9. D-Ribulose 1,5-bisphosphate oxygenase, EC 4.1.1.-, 4.1.1.39
   2 H(+) + 3-phospho-D-glycerate + 2-phosphonatoglycolate(3-) ⇌ D-ribulose 1,5-bisphosphate(4-) + dioxygen  (intracellular)
   Genes: PAB1580
   KEGG R03140

10. D-Glycerate:NADP+ 2-oxidoreductase, EC 1.1.1.79, 1.1.1.81, 1.1.1.92
   H(+) + 3-hydroxypyruvate + NADPH ⇌ D-glycerate + NADP(+)  (intracellular)
   Genes: PAB2374
   KEGG R01392

11. D-Glycerate:NAD+ 2-oxidoreductase, EC 1.1.1.26, 1.1.1.29, 1.1.1.79, 1.1.1.81
   H(+) + NADH(2-) + 3-hydroxypyruvate ⇌ D-glycerate + NAD(+)  (intracellular)
   Genes: PAB2374
   KEGG R01388

12. 5,10-Methylenetetrahydrofolate:glycine hydroxymethyltransferase, EC 2.1.2.1
   (6R)-5,10-methylenetetrahydrofolate + H2O + glycine ⇌ L-serine + (6S)-5,6,7,8-tetrahydrofolate  (intracellular)
   Genes: PAB2018 or PAB1638
   KEGG R00945

13. L-Serine:glyoxylate aminotransferase, EC 2.6.1.45
   L-serine + glyoxylate ⇌ glycine + 3-hydroxypyruvate  (intracellular)
   Genes: PAB2018
   KEGG R00588

14. (R)-Methylmalonyl-CoA CoA-carbonylmutase, EC 5.4.99.2
   succinyl-CoA(5-) ⇌ (R)-methylmalonyl-CoA(5-)  (intracellular)
   Genes: PAB1800 or PAB2187
   KEGG R00833

15. Methylmalonyl-CoA epimerase, EC 5.1.99.1
   (R)-methylmalonyl-CoA(5-) ⇌ (S)-methylmalonyl-CoA(5-)  (intracellular)
   Genes: PAB2438
   KEGG R02765

16. (2S)-ethylmalonyl-CoA epimerase, EC 5.1.99.1
   (2S)-ethylmalonyl-CoA ⇌ (S)-ethylmalonyl-CoA  (intracellular)
   Genes: PAB2438
   KEGG R09979

Subsystem: Glyoxylate and dicarboxylate metabolism